Purine metabolism in Pseudoalteromonas spongiae UST010723-006
Subsystem of KBase model GCF_000238255.3, a genome-scale metabolic model of Pseudoalteromonas spongiae UST010723-006. It holds 55 reactions and 39 genes.
The model file names no subsystems; reactions are grouped by the subsystem or pathway that their identifiers have in BiGG, VMH, KEGG or MetaCyc, so a group may be only a fragment of its pathway.

1. ATP:AMP phosphotransferase, EC 2.7.4.3
   ATP + AMP + H+ ⇌ 2 ADP  (cytosol)
   Genes: PSPO_RS08590

2. 1-(5-Phospho-D-ribosyl)-5-amino-4-imidazolecarboxylate carboxy-lyase, EC 4.1.1.21
   H+ + 5'-Phosphoribosyl-4-carboxy-5-aminoimidazole → CO2 + AIR  (cytosol)
   Genes: (PSPO_RS07410 and PSPO_RS07405) or PSPO_RS07405 or PSPO_RS07410

3. 2-(Formamido)-N1-(5-phosphoribosyl)acetamidine cyclo-ligase (ADP-forming), EC 6.3.3.1
   ATP + 5'-Phosphoribosylformylglycinamidine ⇌ ADP + Phosphate + H+ + AIR  (cytosol)
   Genes: PSPO_RS05365

4. 2'-Deoxyguanosine 5'-monophosphate phosphohydrolase, EC 3.1.3.5
   H2O + dGMP → Phosphate + Deoxyguanosine  (cytosol)
   Genes: PSPO_RS17010 and PSPO_RS04950 and PSPO_RS13310

5. dGTP triphosphohydrolase, EC 3.1.5.1
   H2O + dGTP ⇌ Deoxyguanosine + Triphosphate  (cytosol)
   Genes: PSPO_RS18030

6. Deoxyguanosine:orthophosphate ribosyltransferase, EC 2.4.2.1, 2.4.2.4
   Phosphate + Deoxyguanosine ⇌ Guanine + deoxyribose-1-phosphate  (cytosol)
   Genes: PSPO_RS14055 and PSPO_RS21190 and PSPO_RS14695

7. guanosine:phosphate alpha-D-ribosyltransferase, EC 2.4.2.1, 2.4.2.15
   Phosphate + Guanosine ⇌ Guanine + Ribose 1-phosphate  (cytosol)
   Genes: PSPO_RS14055 and PSPO_RS21190 and PSPO_RS14695

8. GMP:diphosphate 5-phospho-alpha-D-ribosyltransferase, EC 2.4.2.22, 2.4.2.7, 2.4.2.8
   PRPP + Guanine → PPi + H+ + GMP  (cytosol)
   Genes: PSPO_RS02660

9. Guanosine 5'-monophosphate phosphohydrolase, EC 3.1.3.5
   H2O + GMP → Phosphate + Guanosine  (cytosol)
   Genes: PSPO_RS04950 and PSPO_RS13310 and PSPO_RS17010

10. ATP:guanosine 5'-phosphotransferase, EC 2.7.1.73
   ATP + Guanosine ⇌ ADP + H+ + GMP  (cytosol)
   Genes: PSPO_RS12295

11. ATP:GMP phosphotransferase, EC 2.7.4.8
   ATP + H+ + GMP ⇌ ADP + GDP  (cytosol)
   Genes: PSPO_RS02335

12. inosine:phosphate alpha-D-ribosyltransferase, EC 2.4.2.1, 2.4.2.15
   Phosphate + Inosine ⇌ HYXN + Ribose 1-phosphate  (cytosol)
   Genes: PSPO_RS14055 and PSPO_RS21190 and PSPO_RS14695

13. IMP:diphosphate phospho-D-ribosyltransferase, EC 2.4.2.8
   PRPP + HYXN → PPi + H+ + IMP  (cytosol)
   Genes: PSPO_RS02660

14. IMP:L-aspartate ligase (GDP-forming), EC 6.3.4.4
   GTP + L-Aspartate + IMP → Phosphate + GDP + 2 H+ + Adenylosuccinate  (cytosol)
   Genes: PSPO_RS02290

15. N6-(1,2-dicarboxyethyl)AMP AMP-lyase (fumarate-forming), EC 4.3.2.2
   Adenylosuccinate ⇌ AMP + Fumarate  (cytosol)
   Genes: PSPO_RS06780

16. 1-(5'-Phosphoribosyl)-5-amino-4-(N-succinocarboxamide)-imidazole AMP-lyase, EC 4.3.2.2
   SAICAR ⇌ H+ + Fumarate + AICAR  (cytosol)
   Genes: PSPO_RS06780

17. 10-Formyltetrahydrofolate:5'-phosphoribosyl-5-amino-4-imidazolecarboxamide formyltransferase, EC 2.1.2.3
   10-Formyltetrahydrofolate + AICAR ⇌ Tetrahydrofolate + FAICAR  (cytosol)
   Genes: PSPO_RS02425

18. 10-Formyltetrahydrofolate:5'-phosphoribosylglycinamide formyltransferase, EC 2.1.2.2
   10-Formyltetrahydrofolate + GAR ⇌ H+ + Tetrahydrofolate + N-Formyl-GAR  (cytosol)
   Genes: PSPO_RS05360

19. 5'-Phosphoribosylformylglycinamide:L-glutamine amido-ligase (ADP-forming), EC 6.3.5.3
   H2O + ATP + L-Glutamine + N-Formyl-GAR → ADP + Phosphate + L-Glutamate + H+ + 5'-Phosphoribosylformylglycinamidine  (cytosol)
   Genes: PSPO_RS12280

20. IMP 1,2-hydrolase (decyclizing), EC 2.1.2.3, 3.5.4.10
   H2O + IMP ⇌ FAICAR  (cytosol)
   Genes: PSPO_RS02425

21. Inosine 5'-monophosphate phosphohydrolase, EC 3.1.3.5, 3.1.3.99
   H2O + IMP → Phosphate + Inosine  (cytosol)
   Genes: PSPO_RS17010 and PSPO_RS04950 and PSPO_RS13310

22. ATP:inosine 5'-phosphotransferase, EC 2.7.1.73
   ATP + Inosine ⇌ ADP + H+ + IMP  (cytosol)
   Genes: PSPO_RS12295

23. IMP:NAD+ oxidoreductase, EC 1.1.1.205
   H2O + NAD + IMP ⇌ NADH + H+ + XMP  (cytosol)
   Genes: PSPO_RS11150

24. Xanthosine 5'-phosphate phosphohydrolase, EC 3.1.3.5
   H2O + XMP → Phosphate + Xanthosine  (cytosol)
   Genes: PSPO_RS17010 and PSPO_RS04950 and PSPO_RS13310

25. Xanthosine:orthophosphate ribosyltransferase, EC 2.4.2.-, 2.4.2.1
   Phosphate + Xanthosine ⇌ XAN + Ribose 1-phosphate  (cytosol)
   Genes: PSPO_RS14055 and PSPO_RS21190 and PSPO_RS14695

26. XMP:pyrophosphate phosphoribosyltransferase, EC 2.4.2.22, 2.4.2.8
   PRPP + XAN → PPi + H+ + XMP  (cytosol)
   Genes: PSPO_RS02660

27. Xanthosine-5'-phosphate:ammonia ligase (AMP-forming), EC 6.3.4.1, 6.3.5.2
   ATP + NH3 + XMP → PPi + AMP + 3 H+ + GMP  (cytosol)

28. Adenosine:phosphate alpha-D-ribosyltransferase, EC 2.4.2.1
   Phosphate + Adenosine ⇌ Adenine + Ribose 1-phosphate  (cytosol)
   Genes: PSPO_RS14055 and PSPO_RS21190 and PSPO_RS14695

29. AMP:diphosphate phospho-D-ribosyltransferase, EC 2.4.2.7, 2.4.2.8
   PRPP + Adenine → PPi + AMP + H+  (cytosol)
   Genes: PSPO_RS09070

30. Deoxyadenosine:orthophosphate ribosyltransferase, EC 2.4.2.1
   Phosphate + Deoxyadenosine ⇌ Adenine + deoxyribose-1-phosphate  (cytosol)
   Genes: PSPO_RS14055 and PSPO_RS21190 and PSPO_RS14695

31. Deoxyinosine:orthophosphate ribosyltransferase, EC 2.4.2.1, 2.4.2.4
   Phosphate + Deoxyinosine ⇌ HYXN + deoxyribose-1-phosphate  (cytosol)
   Genes: PSPO_RS14055 and PSPO_RS21190 and PSPO_RS14695

32. rxn04457
   5-Hydroxy-2-oxo-4-ureido-2,5-dihydro-1H-imidazole-5-carboxylate → CO2 + (R)-Allantoin  (cytosol)

33. 5-phosphoribosylamine:diphosphate phospho-alpha-D-ribosyltransferase (glutamate-amidating), EC 2.4.2.14
   H2O + L-Glutamine + PRPP → PPi + L-Glutamate + H+ + 5-Phosphoribosylamine  (cytosol)
   Genes: PSPO_RS09600

34. 5-Phospho-D-ribosylamine:glycine ligase (ADP-forming), EC 6.3.4.13
   ATP + Glycine + 5-Phosphoribosylamine → ADP + Phosphate + H+ + GAR  (cytosol)
   Genes: PSPO_RS02415

35. ATP:GDP phosphotransferase, EC 2.7.4.6
   ATP + GDP ⇌ ADP + GTP  (cytosol)
   Genes: PSPO_RS03170

36. Adenosine 5'-monophosphate phosphohydrolase, EC 3.1.3.5
   H2O + AMP → Phosphate + Adenosine  (cytosol)
   Genes: PSPO_RS04950 and PSPO_RS13310 and PSPO_RS17010

37. Adenosine aminohydrolase, EC 3.5.4.4
   H2O + H+ + Adenosine → NH3 + Inosine  (cytosol)
   Genes: PSPO_RS00265

38. P1,P4-bis(5'-adenosyl)-tetraphosphate nucleotidebisphosphohydrolase, EC 3.6.1.41
   H2O + AppppA → 2 ADP  (cytosol)
   Genes: PSPO_RS02955

39. ATP:(d)GMP phosphotransferase, EC 2.7.4.12, 2.7.4.8
   ATP + H+ + dGMP ⇌ ADP + dGDP  (cytosol)
   Genes: PSPO_RS02335

40. ATP:dGDP phosphotransferase, EC 2.7.4.6
   ATP + dGDP ⇌ ADP + dGTP  (cytosol)
   Genes: PSPO_RS03170

41. 1-(5-Phosphoribosyl)-5-amino-4-carboxyimidazole:L-aspartate ligase (ADP-forming), EC 6.3.2.6
   ATP + L-Aspartate + 5'-Phosphoribosyl-4-carboxy-5-aminoimidazole → ADP + Phosphate + H+ + SAICAR  (cytosol)
   Genes: PSPO_RS11960

42. ATP:IDP phosphotransferase, EC 2.7.4.6
   ATP + IDP ⇌ ADP + ITP  (cytosol)
   Genes: PSPO_RS03170

43. ADPribose ribophosphohydrolase, EC 3.6.1.-, 3.6.1.13, 3.6.1.21
   H2O + ADPribose → AMP + 2 H+ + ribose-5-phosphate  (cytosol)
   Genes: PSPO_RS10395

44. 2'-Deoxyadenosine 5'-diphosphate:oxidized-thioredoxin 2'-oxidoreductase, EC 1.17.4.1
   ADP + trdrd → H2O + dADP + trdox  (cytosol)
   Genes: PSPO_RS07355 or PSPO_RS07350

45. ATP:dAMP phosphotransferase, EC 2.7.4.11, 2.7.4.3
   ATP + H+ + dAMP ⇌ ADP + dADP  (cytosol)
   Genes: PSPO_RS08590

46. ATP:dADP phosphotransferase, EC 2.7.4.6
   ATP + dADP ⇌ ADP + dATP  (cytosol)
   Genes: PSPO_RS03170

47. ATP:sulfate adenylyltransferase, EC 2.7.7.4
   ATP + Sulfate ⇌ PPi + APS  (cytosol)
   Genes: PSPO_RS13685 or PSPO_RS13690

48. ATP:adenylylsulfate 3'-phosphotransferase, EC 2.7.1.25
   ATP + APS ⇌ ADP + 3-phosphoadenylylsulfate + H+  (cytosol)
   Genes: PSPO_RS13700

49. ATP:GTP 3'-diphosphotransferase, EC 2.7.6.5
   ATP + GTP ⇌ AMP + 2 H+ + Guanosine 5'-triphosphate,3'-diphosphate  (cytosol)
   Genes: PSPO_RS03780 or PSPO_RS02325

50. Guanosine 3'-diphosphate 5'-triphosphate 5'-phosphohydrolase, EC 3.6.1.11, 3.6.1.40
   H2O + Guanosine 5'-triphosphate,3'-diphosphate → Phosphate + H+ + Guanosine 3',5'-bis(diphosphate)  (cytosol)
   Genes: PSPO_RS00330

51. guanosine-3',5'-bis(diphosphate) 3'-diphosphohydrolase, EC 3.1.7.2
   H2O + Guanosine 3',5'-bis(diphosphate) → PPi + GDP  (cytosol)
   Genes: PSPO_RS02325 and PSPO_RS03780

52. ATP diphosphate-lyase (cyclizing; 3',5'-cyclic-AMP-forming), EC 4.6.1.1
   ATP → PPi + H+ + cAMP  (cytosol)
   Genes: (PSPO_RS02535 and PSPO_RS07845 and PSPO_RS14135) or (PSPO_RS02535 and PSPO_RS07845 and PSPO_RS14135)

53. 2'-Deoxyadenosine 5'-monophosphate phosphohydrolase, EC 3.1.3.5
   H2O + dAMP → Phosphate + Deoxyadenosine  (cytosol)
   Genes: PSPO_RS17010 and PSPO_RS04950 and PSPO_RS13310

54. Deoxyadenosine aminohydrolase, EC 3.5.4.4
   H2O + H+ + Deoxyadenosine → NH3 + Deoxyinosine  (cytosol)
   Genes: PSPO_RS00265

55. 2'-Deoxyguanosine 5'-diphosphate:oxidized-thioredoxin 2'-oxidoreductase, EC 1.17.4.1
   GDP + trdrd → H2O + dGDP + trdox  (cytosol)
   Genes: PSPO_RS07355 or PSPO_RS07350